One subsystem of G62_gf (liaochen1988/Deep_learning_metabolomics_Sergei), a genome-scale metabolic model of an organism or community that the file does not name: 6 reactions and 1 gene.
The model file names no subsystems; reactions are grouped by the subsystem or pathway that their identifiers have in BiGG, VMH, KEGG or MetaCyc, so a group may be only a fragment of its pathway.

1. Adenylate kinase (Inorganic triphosphate), EC 2.7.4.3
   AMP + Inorganic triphosphate <=> ADP + Diphosphate  (cytosol)
   Genes: FOGANPOJ_01571

2. DTTP cytidine 5'-phosphotransferase
   Cytidine + DTTP <=> CMP + DTDP + H+  (cytosol)

3. Cytidylate kinase (dCMP,dGTP)
   Cytidine + DGTP <=> CMP + DGDP + H+  (cytosol)

4. ATP deoxyguanosine 5'-phosphotransferase
   ATP + Deoxyguanosine => ADP + DGMP + H+  (cytosol)

5. Purine-nucleoside phosphorylase (Deoxyguanosine)
   Deoxyguanosine + Phosphate <=> 2-Deoxy-D-ribose 1-phosphate + Guanine  (cytosol)

6. Purine-nucleoside phosphorylase (Deoxyinosine)
   Deoxyinosine + Phosphate <=> 2-Deoxy-D-ribose 1-phosphate + Hypoxanthine  (cytosol)

Subsystem: Nucleotide Metabolism